AGORA2 Streptococcus agalactiae GB00279: Transport, extracellular (part 2 of 3)
Organism: Streptococcus agalactiae GB00279
468 reactions and 126 genes.

159. Glucuronate transport in via proton symport Deaminated Amiodarone Glucuronide (M14)
   Deaminated Amiodarone Glucuronide (M14) [extracellular space] + proton [extracellular space] → Deaminated Amiodarone Glucuronide (M14) [cytosol] + proton [cytosol]

160. beta-glucuronidase reaction product export Deaminated Amiodarone (M5)
   Deaminated Amiodarone (M5) [cytosol] → Deaminated Amiodarone (M5) [extracellular space]

161. diacetyl transport out via proton antiport
   Diacetyl [cytosol] + proton [extracellular space] → Diacetyl [extracellular space] + proton [cytosol]

162. M-diaminopimelic acid ABC transport
   meso-2,6-Diaminoheptanedioate [extracellular space] + ATP [cytosol] + Water [cytosol] → meso-2,6-Diaminoheptanedioate [cytosol] + ADP [cytosol] + proton [cytosol] + hydrogenphosphate [cytosol]

163. Glucuronate transport in via proton symport Diclofenac Acyl Glucuronide
   Diclofenac Acyl Glucuronide [extracellular space] + proton [extracellular space] → Diclofenac Acyl Glucuronide [cytosol] + proton [cytosol]

164. beta-glucuronidase reaction product export Diclofenac
   Diclofenac [cytosol] → Diclofenac [extracellular space]

165. Glucuronate transport in via proton symport Di-N-Desethylamiodarone Glucuronide Conjugate (DDEA_Glc)
   Di-N-Desethylamiodarone Glucuronide Conjugate (DDEA_Glc) [extracellular space] + proton [extracellular space] → Di-N-Desethylamiodarone Glucuronide Conjugate (DDEA_Glc) [cytosol] + proton [cytosol]

166. beta-glucuronidase reaction product export Di-N-Desethylamiodarone (DDEA)
   Di-N-Desethylamiodarone (DDEA) [cytosol] → Di-N-Desethylamiodarone (DDEA) [extracellular space]

167. Glucuronate transport in via proton symport Desmethylastemozole Glucuronide
   Desmethylastemozole Glucuronide [extracellular space] + proton [extracellular space] → Desmethylastemozole Glucuronide [cytosol] + proton [cytosol]

168. beta-glucuronidase reaction product export Desmethylastemizole
   Desmethylastemizole [cytosol] → Desmethylastemizole [extracellular space]

169. Gemcitabine (2,2-difluorodeoxycytidine) Purine nucleoside ABC transporter
   ATP [cytosol] + Gemcitabine [extracellular space] + Water [cytosol] → ADP [cytosol] + Gemcitabine [cytosol] + proton [cytosol] + hydrogenphosphate [cytosol]
   Genes: 1154914.3.1769_25.peg or 1154914.3.1770_24.peg or 1154914.3.1771_23.peg or 1154914.3.1772_22.peg or 1154914.3.1778_23.peg

170. 2,2-Difluorodeoxyuridine export
   2,2-Difluorodeoxyuridine [cytosol] → 2,2-Difluorodeoxyuridine [extracellular space]
   Genes: 1154914.3.1769_25.peg or 1154914.3.1770_24.peg or 1154914.3.1771_23.peg or 1154914.3.1772_22.peg or 1154914.3.1778_23.peg

171. Glucuronate transport in via proton symport Digoxin 16-Glucuronide
   Digoxin 16-Glucuronide [extracellular space] + proton [extracellular space] → Digoxin 16-Glucuronide [cytosol] + proton [cytosol]

172. beta-glucuronidase reaction product export Digoxin
   Digoxin [cytosol] → Digoxin [extracellular space]

173. Glucuronate transport in via proton symport Deleobuvir Glucuronide
   Deleobuvir Glucuronide [extracellular space] + proton [extracellular space] → Deleobuvir Glucuronide [cytosol] + proton [cytosol]

174. beta-glucuronidase reaction product export Deleobuvir
   Deleobuvir [cytosol] → Deleobuvir [extracellular space]

175. beta-glucuronidase reaction product export 5-O-Desmethyl Donepezil
   5-O-Desmethyl Donepezil [cytosol] → 5-O-Desmethyl Donepezil [extracellular space]

176. beta-glucuronidase reaction product export 6-O-Desmethyldonepezil
   6-O-Desmethyldonepezil [cytosol] → 6-O-Desmethyldonepezil [extracellular space]

177. Glucuronate transport in via proton symport Donepezil Metabolite M11
   Donepezil Metabolite M11 [extracellular space] + proton [extracellular space] → Donepezil Metabolite M11 [cytosol] + proton [cytosol]

178. Glucuronate transport in via proton symport Donepezil Metabolite M12
   Donepezil Metabolite M12 [extracellular space] + proton [extracellular space] → Donepezil Metabolite M12 [cytosol] + proton [cytosol]

179. Glucuronate transport in via proton symport Donepezil Metabolite M13
   Donepezil Metabolite M13 [extracellular space] + proton [extracellular space] → Donepezil Metabolite M13 [cytosol] + proton [cytosol]

180. Glucuronate transport in via proton symport Donepezil Metabolite M14
   Donepezil Metabolite M14 [extracellular space] + proton [extracellular space] → Donepezil Metabolite M14 [cytosol] + proton [cytosol]

181. beta-glucuronidase reaction product export Donepezil Metabolite M9
   Donepezil Metabolite M9 [cytosol] → Donepezil Metabolite M9 [extracellular space]

182. Glucuronate transport in via proton symport Etravarine Dihydroxylated Glucuronide
   Etravarine Dihydroxylated Glucuronide [extracellular space] + proton [extracellular space] → Etravarine Dihydroxylated Glucuronide [cytosol] + proton [cytosol]

183. beta-glucuronidase reaction product export Etravarine Dihydroxylated (M4  M5  M6)
   Etravarine Dihydroxylated (M4, M5, M6) [cytosol] → Etravarine Dihydroxylated (M4, M5, M6) [extracellular space]

184. Glucuronate transport in via proton symport Dihydroxyvoriconazole Glucuronide
   Dihydroxyvoriconazole Glucuronide [extracellular space] + proton [extracellular space] → Dihydroxyvoriconazole Glucuronide [cytosol] + proton [cytosol]

185. beta-glucuronidase reaction product export Dihydroxyvoriconazole
   Dihydroxyvoriconazole [cytosol] → Dihydroxyvoriconazole [extracellular space]

186. Deoxyribose transport via ABC system
   ATP [cytosol] + 2-deoxy-D-ribose [extracellular space] + Water [cytosol] → ADP [cytosol] + 2-deoxy-D-ribose [cytosol] + proton [cytosol] + hydrogenphosphate [cytosol]
   Genes: SAG0323_RS120835 and SAG0323_RS120845 and SAG0323_RS120840 and SAG0323_RS120850

187. Glucuronate transport in via proton symport Dextrorphan O-Glucuronide
   Dextrorphan O-Glucuronide [extracellular space] + proton [extracellular space] → Dextrorphan O-Glucuronide [cytosol] + proton [cytosol]

188. beta-glucuronidase reaction product export Dextrorphan
   Dextrorphan [cytosol] → Dextrorphan [extracellular space]

189. D-Lactate Transport via Proton Symport
   proton [extracellular space] + D-lactate [extracellular space] ⇌ proton [cytosol] + D-lactate [cytosol]

190. Glucuronate transport in via proton symport Efavirenz Glucuronide
   Efavirenz Glucuronide [extracellular space] + proton [extracellular space] → Efavirenz Glucuronide [cytosol] + proton [cytosol]

191. beta-glucuronidase reaction product export Efavirenz
   Efavirenz [cytosol] → Efavirenz [extracellular space]

192. Glucuronate transport in via proton symport Eltrombopag Glucuronide (M2)
   Eltrombopag Glucuronide (M2) [extracellular space] + proton [extracellular space] → Eltrombopag Glucuronide (M2) [cytosol] + proton [cytosol]

193. Glucuronate transport in via proton symport Eltrombopag M3 (Glucuronide Conjugate)
   Eltrombopag M3 (Glucuronide Conjugate) [extracellular space] + proton [extracellular space] → Eltrombopag M3 (Glucuronide Conjugate) [cytosol] + proton [cytosol]

194. Glucuronate transport in via proton symport Eltrombopag M4 (Glucuronide Conjugate)
   Eltrombopag M4 (Glucuronide Conjugate) [extracellular space] + proton [extracellular space] → Eltrombopag M4 (Glucuronide Conjugate) [cytosol] + proton [cytosol]

195. beta-glucuronidase reaction product export Eltrombopag
   Eltrombopag [cytosol] → Eltrombopag [extracellular space]

196. beta-glucuronidase reaction product export estradiol
   Estradiol c [cytosol] → Estradiol c [extracellular space]

197. beta-glucuronidase reaction product export estriol
   Estriol c [cytosol] → Estriol c [extracellular space]

198. beta-glucuronidase reaction product export estrone
   Estrone cytosol [cytosol] → Estrone cytosol [extracellular space]

199. ethanol reversible transport via proton symport
   Ethanol [extracellular space] + proton [extracellular space] ⇌ Ethanol [cytosol] + proton [cytosol]

200. Glucuronate transport in via proton symport Ezetimibe Glucuronide
   Ezetimibe Glucuronide [extracellular space] + proton [extracellular space] → Ezetimibe Glucuronide [cytosol] + proton [cytosol]

201. beta-glucuronidase reaction product export Ezetimibe
   Ezetimibe [cytosol] → Ezetimibe [extracellular space]

202. iron (II) transport via ABC system
   ATP [cytosol] + Fe2+ [extracellular space] + Water [cytosol] → ADP [cytosol] + Fe2+ [cytosol] + proton [cytosol] + hydrogenphosphate [cytosol]

203. iron (III) transport via ABC system, EC 3.6.3.30
   ATP [cytosol] + Fe3+ [extracellular space] + Water [cytosol] → ADP [cytosol] + Fe3+ [cytosol] + proton [cytosol] + hydrogenphosphate [cytosol]

204. Ferrichrome transport via ABC module
   ATP [cytosol] + Ferrichrome [extracellular space] + Water [cytosol] → ADP [cytosol] + Ferrichrome [cytosol] + proton [cytosol] + hydrogenphosphate [cytosol]
   Genes: (unknown gene and SAG0323_RS117975 and unknown gene) or ((SAG0323_RS114680 or SAG0323_RS117965) and unknown genes

205. iron (III) dicitrate transport via ABC system
   ATP [cytosol] + 2 Citrate [extracellular space] + Fe3+ [extracellular space] + Water [cytosol] → ADP [cytosol] + 2 Citrate [cytosol] + Fe3+ [cytosol] + proton [cytosol] + hydrogenphosphate [cytosol]
   Genes: SAG0323_RS117960

206. Folate Transport by ABCa11
   ATP [cytosol] + Folate [cytosol] + Water [cytosol] → ADP [cytosol] + Folate [extracellular space] + proton [cytosol] + hydrogenphosphate [cytosol]
   Genes: 1154914.3.981_27.peg or 1154914.3.982_27.peg

207. formate transport via diffusion
   Formate [extracellular space] ⇌ Formate [cytosol]

208. D-fructose transport via PEP:Pyr PTS
   D-Fructose [extracellular space] + Phosphoenolpyruvate [cytosol] → D-Fructose 1-phosphate [cytosol] + Pyruvate [cytosol]
   Genes: (SAG0323_RS119060 or SAG0323_RS114425) and unknown gene and SAG0323_RS114425 and SAG0323_RS114425 and SAG0323_RS112470

209. Glucuronate transport in via proton symport fluvstatin-glucuronide
   fluvstatin-glucuronide [extracellular space] + proton [extracellular space] → fluvstatin-glucuronide [cytosol] + proton [cytosol]

210. Glucuronate transport in via proton symport des-isopropyl-dihydro-fluvastatin-tetranor-glucuronide
   des-isopropyl-dihydro-fluvastatin-tetranor-glucuronide [extracellular space] + proton [extracellular space] → des-isopropyl-dihydro-fluvastatin-tetranor-glucuronide [cytosol] + proton [cytosol]

211. beta-glucuronidase reaction product export des-isopropyl-dihydro-fluvastatin-tetranor
   des-isopropyl-dihydro-fluvastatin-tetranor [cytosol] → des-isopropyl-dihydro-fluvastatin-tetranor [extracellular space]

212. beta-glucuronidase reaction product export fluvastatin
   fluvastatin [cytosol] → fluvastatin [extracellular space]

213. Galactitol transport via PEP:Pyr PTS
   galactitol [extracellular space] + Phosphoenolpyruvate [cytosol] → Galactitol 1-phosphate [cytosol] + Pyruvate [cytosol]
   Genes: unknown genes and SAG0323_RS118740 and SAG0323_RS112470

214. D-galactose transport via ABC system, EC 3.6.3.17
   ATP [cytosol] + D-Galactose [extracellular space] + Water [cytosol] → ADP [cytosol] + D-Galactose [cytosol] + proton [cytosol] + hydrogenphosphate [cytosol]

215. D-glucosamine transport via PEP:Pyr PTS
   D-Glucosamine [extracellular space] + Phosphoenolpyruvate [cytosol] → D-Glucosamine 6-phosphate [cytosol] + Pyruvate [cytosol]
   Genes: unknown gene and SAG0323_RS112470

216. gbbtn[c] ABC transport
   ATP [cytosol] + gamma-butyrobetaine [extracellular space] + Water [cytosol] → ADP [cytosol] + gamma-butyrobetaine [cytosol] + proton [cytosol] + hydrogenphosphate [cytosol]
   Genes: SAG0323_RS118780 and SAG0323_RS118775 and SAG0323_RS118780

217. Glucuronate transport in via proton symport glucuronide-conjugate of 3-methoxy-acetaminophen
   glucuronide-conjugate of 3-methoxy-acetaminophen [extracellular space] + proton [extracellular space] → glucuronide-conjugate of 3-methoxy-acetaminophen [cytosol] + proton [cytosol]

218. glucuronate transport in via proton symport
   D-glucuronate [extracellular space] + proton [extracellular space] ⇌ D-glucuronate [cytosol] + proton [cytosol]

219. D-glucose transport via ABC system, EC 3.6.3.17
   ATP [cytosol] + D-glucose [extracellular space] + Water [cytosol] → ADP [cytosol] + D-glucose [cytosol] + proton [cytosol] + hydrogenphosphate [cytosol]
   Genes: SAG0323_RS115180

220. D-glucose transport via PEP:Pyr PTS
   D-glucose [extracellular space] + Phosphoenolpyruvate [cytosol] → D-Glucose 6-phosphate [cytosol] + Pyruvate [cytosol]
   Genes: (unknown gene and SAG0323_RS112470 and unknown genes or (SAG0323_RS115010 and SAG0323_RS115010)

221. L-glutamine transport via ABC system, EC 3.6.3.21
   ATP [cytosol] + L-glutamine [extracellular space] + Water [cytosol] → ADP [cytosol] + L-glutamine [cytosol] + proton [cytosol] + hydrogenphosphate [cytosol]
   Genes: 1154914.3.361_24.peg

222. Glucuronate transport in via proton symport Galantamine Glucuronide
   Galantamine Glucuronide [extracellular space] + proton [extracellular space] → Galantamine Glucuronide [cytosol] + proton [cytosol]

223. beta-glucuronidase reaction product export Galantamine
   Galantamine [cytosol] → Galantamine [extracellular space]

224. L-glutamate transport via proton symport, reversible
   L-glutamate [extracellular space] + proton [extracellular space] ⇌ L-glutamate [cytosol] + proton [cytosol]

225. Glycyl-L-asparagine transport via ABC system
   ATP [cytosol] + Glycyl-L-asparagine [extracellular space] + Water [cytosol] → ADP [cytosol] + Glycyl-L-asparagine [cytosol] + proton [cytosol] + hydrogenphosphate [cytosol]
   Genes: SAG0323_RS121045 or (SAG0323_RS119905 or SAG0323_RS121035) or (SAG0323_RS121040 or SAG0323_RS119900) or SAG0323_RS121025

226. Glycyl-L-aspartate transport via ABC system
   ATP [cytosol] + Glycyl-L-aspartate [extracellular space] + Water [cytosol] → ADP [cytosol] + Glycyl-L-aspartate [cytosol] + proton [cytosol] + hydrogenphosphate [cytosol]
   Genes: SAG0323_RS121045 or (SAG0323_RS121035 or SAG0323_RS119905) or (SAG0323_RS119900 or SAG0323_RS121040) or SAG0323_RS121025

227. Glycine betaine transport via ABC system
   ATP [cytosol] + glycine betaine [extracellular space] + Water [cytosol] → ADP [cytosol] + glycine betaine [cytosol] + proton [cytosol] + hydrogenphosphate [cytosol]
   Genes: (SAG0323_RS118775 and SAG0323_RS118780 and SAG0323_RS118780) or SAG0323_RS0111035 or SAG0323_RS0111030 or SAG0323_RS118775

228. Gly-Cys ABC transporter
   ATP [cytosol] + Gly-Cys [extracellular space] + Water [cytosol] → ADP [cytosol] + Gly-Cys [cytosol] + proton [cytosol] + hydrogenphosphate [cytosol]
   Genes: SAG0323_RS121045 or (SAG0323_RS119905 or SAG0323_RS121035) or (SAG0323_RS121040 or SAG0323_RS119900) or SAG0323_RS121025

229. Glycerol Transport via Channel
   Glycerol [cytosol] ⇌ Glycerol [extracellular space]
   Genes: SAG0323_RS116145 or QOR44_RS01580 [WP_000350763.1] or SAG0323_RS119515

230. Glycyl-L-glutamine transport via ABC system
   ATP [cytosol] + Glycyl-L-glutamine [extracellular space] + Water [cytosol] → ADP [cytosol] + Glycyl-L-glutamine [cytosol] + proton [cytosol] + hydrogenphosphate [cytosol]
   Genes: SAG0323_RS121045 or (SAG0323_RS121035 or SAG0323_RS119905) or (SAG0323_RS121040 or SAG0323_RS119900) or SAG0323_RS121025

231. Glycyl-L-glutamate transport via ABC system
   ATP [cytosol] + Glycyl-L-glutamate [extracellular space] + Water [cytosol] → ADP [cytosol] + Glycyl-L-glutamate [cytosol] + proton [cytosol] + hydrogenphosphate [cytosol]
   Genes: SAG0323_RS121045 or (SAG0323_RS119905 or SAG0323_RS121035) or (SAG0323_RS119900 or SAG0323_RS121040) or SAG0323_RS121025

232. Transport of Glycylleucine by the Apical Pept1 Amino Acid Transporters
   Glycylleucine [extracellular space] + proton [extracellular space] → Glycylleucine [cytosol] + proton [cytosol]
   Genes: SAG0323_RS121045 or (SAG0323_RS121035 or SAG0323_RS119905) or (SAG0323_RS119900 or SAG0323_RS121040) or SAG0323_RS121025

233. Glycyl-L-methionine transport via ABC system
   ATP [cytosol] + Glycyl-L-methionine [extracellular space] + Water [cytosol] → ADP [cytosol] + Glycyl-L-methionine [cytosol] + proton [cytosol] + hydrogenphosphate [cytosol]
   Genes: SAG0323_RS121045 or (SAG0323_RS119905 or SAG0323_RS121035) or (SAG0323_RS119900 or SAG0323_RS121040) or SAG0323_RS121025

234. Glycyl-L-phenylalanine transport via ABC system
   ATP [cytosol] + Glycylphenylalanine [extracellular space] + Water [cytosol] → ADP [cytosol] + Glycylphenylalanine [cytosol] + proton [cytosol] + hydrogenphosphate [cytosol]
   Genes: SAG0323_RS121045 or (SAG0323_RS119905 or SAG0323_RS121035) or (SAG0323_RS121040 or SAG0323_RS119900) or SAG0323_RS121025

235. Glycyl-L-proline transport via ABC system
   ATP [cytosol] + Glycylproline [extracellular space] + Water [cytosol] → ADP [cytosol] + Glycylproline [cytosol] + proton [cytosol] + hydrogenphosphate [cytosol]
   Genes: SAG0323_RS121045 or (SAG0323_RS119905 or SAG0323_RS121035) or (SAG0323_RS119900 or SAG0323_RS121040) or SAG0323_RS121025

236. Glycyl-L-tyrosine transport via ABC system
   ATP [cytosol] + Glycyl-L-tyrosine [extracellular space] + Water [cytosol] → ADP [cytosol] + Glycyl-L-tyrosine [cytosol] + proton [cytosol] + hydrogenphosphate [cytosol]
   Genes: SAG0323_RS121045 or (SAG0323_RS121035 or SAG0323_RS119905) or (SAG0323_RS121040 or SAG0323_RS119900) or SAG0323_RS121025

237. Glucuronate transport in via proton symport Gemfibrozil 1-O-Beta-Glucuronide
   Gemfibrozil 1-O-Beta-Glucuronide [extracellular space] + proton [extracellular space] → Gemfibrozil 1-O-Beta-Glucuronide [cytosol] + proton [cytosol]

238. Glucuronate transport in via proton symport M3 Glucuronide
   M3 Glucuronide [extracellular space] + proton [extracellular space] → M3 Glucuronide [cytosol] + proton [cytosol]

239. beta-glucuronidase reaction product export Gemfibrozil M3 (Benzoic Acid Metabolite)
   Gemfibrozil M3 (Benzoic Acid Metabolite) [cytosol] → Gemfibrozil M3 (Benzoic Acid Metabolite) [extracellular space]

240. Glucuronate transport in via proton symport M2 Glucuronide
   M2 Glucuronide [extracellular space] + proton [extracellular space] → M2 Glucuronide [cytosol] + proton [cytosol]

241. beta-glucuronidase reaction product export Gemfibrozil M2 (Benzyl Alcohol Metabolite)
   Gemfibrozil M2 (Benzyl Alcohol Metabolite) [cytosol] → Gemfibrozil M2 (Benzyl Alcohol Metabolite) [extracellular space]

242. Glucuronate transport in via proton symport M1 Glucuronide
   M1 Glucuronide [extracellular space] + proton [extracellular space] → M1 Glucuronide [cytosol] + proton [cytosol]

243. beta-glucuronidase reaction product export Gemfibrozil M1 (4-Ring Hydroxylated Metabolite)
   Gemfibrozil M1 (4-Ring Hydroxylated Metabolite) [cytosol] → Gemfibrozil M1 (4-Ring Hydroxylated Metabolite) [extracellular space]

244. beta-glucuronidase reaction product export Gemfibrozil
   Gemfibrozil [cytosol] → Gemfibrozil [extracellular space]

245. Glucuronate transport in via proton symport glucuronide-thiomethyl-acetaminophen conjugate
   glucuronide-thiomethyl-acetaminophen conjugate [extracellular space] + proton [extracellular space] → glucuronide-thiomethyl-acetaminophen conjugate [cytosol] + proton [cytosol]

246. H2O Transport via Diffusion
   Water [extracellular space] ⇌ Water [cytosol]

247. Heme transport via ABC system, EC 3.6.3.41
   ATP [cytosol] + Water [cytosol] + Protoheme [extracellular space] → ADP [cytosol] + proton [cytosol] + Protoheme [cytosol] + hydrogenphosphate [cytosol]

248. Mercury (Hg+2) ABC transporter
   ATP [cytosol] + Water [cytosol] + Hg2+ [cytosol] → ADP [cytosol] + proton [cytosol] + Hg2+ [extracellular space] + hydrogenphosphate [cytosol]
   Genes: SAG0323_RS113960 or SAG0323_RS113995 or SAG0323_RS113985

249. Transport of L-Histidine by Y+ Transporter
   L-histidine [cytosol] ⇌ L-histidine [extracellular space]
   Genes: 1154914.3.348_16.peg

250. Hydroxymethylpyrimidine transport via ABC
   4-Amino-5-hydroxymethyl-2-methylpyrimidine [extracellular space] + ATP [cytosol] + Water [cytosol] → 4-Amino-5-hydroxymethyl-2-methylpyrimidine [cytosol] + ADP [cytosol] + proton [cytosol] + hydrogenphosphate [cytosol]
   Genes: 1154914.3.1862_29.peg

251. Glucuronate transport in via proton symport Hesperetin 3 7-Diglucuronide
   proton [extracellular space] + Hesperetin 3,7-Diglucuronide [extracellular space] → proton [cytosol] + Hesperetin 3,7-Diglucuronide [cytosol]

252. Glucuronate transport in via proton symport Hesperetin 3-O-Glucuronide 7-Sulfate
   proton [extracellular space] + Hesperetin 3-O-Glucuronide 7-Sulfate [extracellular space] → proton [cytosol] + Hesperetin 3-O-Glucuronide 7-Sulfate [cytosol]

253. beta-glucuronidase reaction product export Hesperetin 3-O-Sulfate
   Hesperetin 3-O-Sulfate [cytosol] → Hesperetin 3-O-Sulfate [extracellular space]

254. Glucuronate transport in via proton symport Hesperetin 7-O-Glucuronide 3-Sulfate
   proton [extracellular space] + Hesperetin 7-O-Glucuronide 3-Sulfate [extracellular space] → proton [cytosol] + Hesperetin 7-O-Glucuronide 3-Sulfate [cytosol]

255. beta-glucuronidase reaction product export Hesperetin 7-O-Sulfate
   Hesperetin 7-O-Sulfate [cytosol] → Hesperetin 7-O-Sulfate [extracellular space]

256. beta-glucuronidase reaction product export Hesperetin
   Hesperetin [cytosol] → Hesperetin [extracellular space]

257. Glucuronate transport in via proton symport ibuprofen acyl glucuronide
   proton [extracellular space] + ibuprofen acyl glucuronide [extracellular space] → proton [cytosol] + ibuprofen acyl glucuronide [cytosol]

258. beta-glucuronidase reaction product export ibuprofen-S
   ibuprofen-S [cytosol] → ibuprofen-S [extracellular space]

259. L-isoleucine transport via ABC system
   ATP [cytosol] + Water [cytosol] + L-isoleucine [extracellular space] → ADP [cytosol] + proton [cytosol] + L-isoleucine [cytosol] + hydrogenphosphate [cytosol]
   Genes: 1154914.3.261_22.peg or 1154914.3.262_23.peg or 1154914.3.263_26.peg or 1154914.3.264_25.peg or 1154914.3.265_24.peg

260. Transport of L-Isoleucine  via Diffusion
   L-isoleucine [extracellular space] ⇌ L-isoleucine [cytosol]
   Genes: 1154914.3.167_29.peg

261. L isoleucine transport in via proton symport
   proton [extracellular space] + L-isoleucine [extracellular space] → proton [cytosol] + L-isoleucine [cytosol]
   Genes: SAG0323_RS120420 or SAG0323_RS120060

262. Transport of L-Isoleucine  via Sodium Symport
   L-isoleucine [extracellular space] + Sodium [extracellular space] → L-isoleucine [cytosol] + Sodium [cytosol]
   Genes: 1154914.3.209_27.peg or 1154914.3.283_27.peg

263. Glucuronate transport in via proton symport Indomethacin Glucuronide
   proton [extracellular space] + Indomethacin Glucuronide [extracellular space] → proton [cytosol] + Indomethacin Glucuronide [cytosol]

264. beta-glucuronidase reaction product export Indomethacin
   Indomethacin [cytosol] → Indomethacin [extracellular space]

265. Glucuronate transport in via proton symport Indanyl Glucuronide M1
   proton [extracellular space] + Indanyl Glucuronide M1 [extracellular space] → proton [cytosol] + Indanyl Glucuronide M1 [cytosol]

266. beta-glucuronidase reaction product export Indinavir
   Indinavir [cytosol] → Indinavir [extracellular space]

267. Glucuronate transport in via proton symport Isosorbide 5-Mononitrate 2-Beta-D-Glucuronide
   proton [extracellular space] + Isosorbide 5-Mononitrate 2-Beta-D-Glucuronide [extracellular space] → proton [cytosol] + Isosorbide 5-Mononitrate 2-Beta-D-Glucuronide [cytosol]

268. beta-glucuronidase reaction product export Isosorbide 5-Mononitrate
   Isosorbide 5-Mononitrate [cytosol] → Isosorbide 5-Mononitrate [extracellular space]

269. Glucuronate transport in via proton symport Ketoprofen Glucuronide
   proton [extracellular space] + Ketoprofen Glucuronide [extracellular space] → proton [cytosol] + Ketoprofen Glucuronide [cytosol]

270. beta-glucuronidase reaction product export Ketoprofen (2-(3-Benzoylphenyl)Propionic Acid)
   Ketoprofen (2-(3-Benzoylphenyl)Propionic Acid) [cytosol] → Ketoprofen (2-(3-Benzoylphenyl)Propionic Acid) [extracellular space]

271. L-leucine transport via ABC system
   ATP [cytosol] + Water [cytosol] + L-leucine [extracellular space] → ADP [cytosol] + proton [cytosol] + L-leucine [cytosol] + hydrogenphosphate [cytosol]
   Genes: 1154914.3.261_22.peg or 1154914.3.262_23.peg or 1154914.3.263_26.peg or 1154914.3.264_25.peg or 1154914.3.265_24.peg

272. L-leucine reversible transport via proton symport
   proton [extracellular space] + L-leucine [extracellular space] ⇌ proton [cytosol] + L-leucine [cytosol]
   Genes: SAG0323_RS120420 or SAG0323_RS120060

273. Transport of L-Leucine via Sodium Symport
   L-leucine [extracellular space] + Sodium [extracellular space] → L-leucine [cytosol] + Sodium [cytosol]
   Genes: 1154914.3.209_27.peg or 1154914.3.283_27.peg

274. beta-glucuronidase reaction product export Losartan-E3174/ losartan-M6
   Losartan-E3174/ losartan-M6 [cytosol] → Losartan-E3174/ losartan-M6 [extracellular space]

275. Glucuronate transport in via proton symport Losartan-N1-glucuronide
   proton [extracellular space] + Losartan-N1-glucuronide [extracellular space] → proton [cytosol] + Losartan-N1-glucuronide [cytosol]

276. Glucuronate transport in via proton symport Losartan-M4 (glucuronide derivative)
   proton [extracellular space] + Losartan-M4 (glucuronide derivative) [extracellular space] → proton [cytosol] + Losartan-M4 (glucuronide derivative) [cytosol]

277. Glucuronate transport in via proton symport Losartan-N2-glucuronide / Losartan-M7
   proton [extracellular space] + Losartan-N2-glucuronide / Losartan-M7 [extracellular space] → proton [cytosol] + Losartan-N2-glucuronide / Losartan-M7 [cytosol]

278. beta-glucuronidase reaction product export Losartan
   Losartan [cytosol] → Losartan [extracellular space]

279. L-lysine reversible transport via proton symport
   proton [extracellular space] + L-lysine [extracellular space] ⇌ proton [cytosol] + L-lysine [cytosol]
   Genes: 1154914.3.137_25.peg

280. L-Lactate Reversible Transport via Proton Symport
   proton [extracellular space] + L-lactate [extracellular space] ⇌ proton [cytosol] + L-lactate [cytosol]

281. maltohexaose transport via ABC system
   ATP [cytosol] + Water [cytosol] + Maltohexaose [extracellular space] → ADP [cytosol] + proton [cytosol] + Maltohexaose [cytosol] + hydrogenphosphate [cytosol]
   Genes: SAG0323_RS119585 or SAG0323_RS119590 or SAG0323_RS119580

282. Maltotriose transport via ABC system, EC 3.6.3
   ATP [cytosol] + Water [cytosol] + maltotriose [extracellular space] → ADP [cytosol] + proton [cytosol] + maltotriose [cytosol] + hydrogenphosphate [cytosol]
   Genes: SAG0323_RS119590 and SAG0323_RS119580 and SAG0323_RS119585 and unknown gene

283. maltose transport via ABC system, EC 3.6.3.19
   ATP [cytosol] + Water [cytosol] + Maltose [extracellular space] → ADP [cytosol] + proton [cytosol] + Maltose [cytosol] + hydrogenphosphate [cytosol]
   Genes: SAG0323_RS115180 or (SAG0323_RS119585 and SAG0323_RS119590 and SAG0323_RS119580)

284. maltose transport via PEP:Pyr PTS
   Maltose [extracellular space] + Phosphoenolpyruvate [cytosol] → Maltose 6-phosphate [cytosol] + Pyruvate [cytosol]
   Genes: unknown gene and SAG0323_RS115010 and SAG0323_RS115010 and SAG0323_RS112470

285. D-mannose transport via PEP:Pyr PTS
   D-Mannose [extracellular space] + Phosphoenolpyruvate [cytosol] → D-Mannose 6-phosphate [cytosol] + Pyruvate [cytosol]
   Genes: (SAG0323_RS115065 or SAG0323_RS121305) or (unknown gene and SAG0323_RS121295 and SAG0323_RS112470 and SAG0323_RS121295 and SAG0323_RS121300)

286. Glucuronate transport in via proton symport Midazolam-glucuronide
   proton [extracellular space] + Midazolam-Glucuronide [extracellular space] → proton [cytosol] + Midazolam-Glucuronide [cytosol]

287. Glucuronate transport in via proton symport Midazolam Glucuronide
   proton [extracellular space] + Midazolam Glucuronide [extracellular space] → proton [cytosol] + Midazolam Glucuronide [cytosol]

288. beta-glucuronidase reaction product export Midazolam
   Midazolam [cytosol] → Midazolam [extracellular space]

289. L-methionyl-L-alanine transport via ABC system
   ATP [cytosol] + Water [cytosol] + L-methionyl-L-alanine [extracellular space] → ADP [cytosol] + proton [cytosol] + L-methionyl-L-alanine [cytosol] + hydrogenphosphate [cytosol]
   Genes: SAG0323_RS121045 or (SAG0323_RS121035 or SAG0323_RS119905) or (SAG0323_RS121040 or SAG0323_RS119900) or SAG0323_RS121025

290. D-methionine transport via ABC system
   ATP [cytosol] + Water [cytosol] + D-Methionine [extracellular space] → ADP [cytosol] + proton [cytosol] + D-Methionine [cytosol] + hydrogenphosphate [cytosol]
   Genes: (SAG0323_RS120430 or SAG0323_RS112165) and unknown gene and (SAG0323_RS112170 or SAG0323_RS120710 or SAG0323_RS120445)

291. L-methionine S-oxide transport via ABC system
   ATP [cytosol] + Water [cytosol] + L-Methionine Sulfoxide [extracellular space] → ADP [cytosol] + proton [cytosol] + L-Methionine Sulfoxide [cytosol] + hydrogenphosphate [cytosol]
   Genes: (SAG0323_RS120430 or SAG0323_RS112165) and unknown gene and (SAG0323_RS120445 or SAG0323_RS112170 or SAG0323_RS120710)

292. L-methionine R-oxide transport via ABC system
   ATP [cytosol] + Water [cytosol] + L-methionine-R-sulfoxide [extracellular space] → ADP [cytosol] + proton [cytosol] + L-methionine-R-sulfoxide [cytosol] + hydrogenphosphate [cytosol]
   Genes: unknown gene and (SAG0323_RS120445 or SAG0323_RS112170 or SAG0323_RS120710) and (SAG0323_RS120430 or SAG0323_RS112165)

293. L-methionine transport via ABC system
   ATP [cytosol] + Water [cytosol] + L-methionine [extracellular space] → ADP [cytosol] + proton [cytosol] + L-methionine [cytosol] + hydrogenphosphate [cytosol]
   Genes: 1154914.3.1093_23.peg or 1154914.3.1111_23.peg or 1154914.3.211_26.peg or 1154914.3.212_27.peg or 1154914.3.213_27.peg or 1154914.3.214_28.peg

294. Glucuronate transport in via proton symport Misonidazole Glucuronide
   proton [extracellular space] + Misonidazole Glucuronide [extracellular space] → proton [cytosol] + Misonidazole Glucuronide [cytosol]

295. beta-glucuronidase reaction product export Misonidazole
   Misonidazole [cytosol] → Misonidazole [extracellular space]

296. Menaquinone secretion (menaquinone 7)
   Menaquinone 7 [extracellular space] → Menaquinone 7 [cytosol]

297. mannitol transport via PEP:Pyr PTS
   D-Mannitol [extracellular space] + Phosphoenolpyruvate [cytosol] → D-Mannitol 1-phosphate [cytosol] + Pyruvate [cytosol]
   Genes: unknown gene and SAG0323_RS112470 and unknown genes

298. manganese transport via ABC system, EC 3.6.3.35
   ATP [cytosol] + Water [cytosol] + Mn2+ [extracellular space] → ADP [cytosol] + proton [cytosol] + Mn2+ [cytosol] + hydrogenphosphate [cytosol]
   Genes: unknown gene and SAG0323_RS119960 and SAG0323_RS119970 and SAG0323_RS119965

299. manganese transport in via proton symport
   proton [extracellular space] + Mn2+ [extracellular space] → proton [cytosol] + Mn2+ [cytosol]
   Genes: SAG0323_RS112020

300. Glucuronate transport in via proton symport Morphine 3-Glucuronide
   proton [extracellular space] + Morphine 3-Glucuronide [extracellular space] → proton [cytosol] + Morphine 3-Glucuronide [cytosol]

301. Glucuronate transport in via proton symport Morphine 6-Glucuronide
   proton [extracellular space] + Morphine 6-Glucuronide [extracellular space] → proton [cytosol] + Morphine 6-Glucuronide [cytosol]

302. beta-glucuronidase reaction product export Morphine
   Morphine [cytosol] → Morphine [extracellular space]

303. Glucuronate transport in via proton symport Metronidazole Beta-D-Glucuronide
   proton [extracellular space] + Metronidazole Beta-D-Glucuronide [extracellular space] → proton [cytosol] + Metronidazole Beta-D-Glucuronide [cytosol]

304. beta-glucuronidase reaction product export Metronidazole
   Metronidazole [cytosol] → Metronidazole [extracellular space]

305. Nicotinic acid transport in via ABC transporter
   ATP [cytosol] + Water [cytosol] + Nicotinate [extracellular space] → ADP [cytosol] + proton [cytosol] + Nicotinate [cytosol] + hydrogenphosphate [cytosol]
   Genes: 1154914.3.242.peg

306. Sodium Proton Antiporter (H:Na Is 1:1)
   proton [extracellular space] + Sodium [cytosol] ⇌ proton [cytosol] + Sodium [extracellular space]
   Genes: (SAG0323_RS113020 or SAG0323_RS115355) or (unknown gene and (SAG0323_RS115355 or SAG0323_RS113020))